Pathway: Fatty acid metabolism - Tenericutes bacterium MO-XQ
KEGG pathway tbm01212
Organism: Tenericutes bacterium MO-XQ (Prokaryotes > Bacteria > Mycoplasmatota > unclassified Tenericutes)
Derived from the reference map by orthology, which does not show that the pathway is active here.
Class: Pathway map

## Fatty acid biosynthesis, elongation (module M00083, complete in this genome)
(1) Acetyl-[acyl-carrier protein] + Malonyl-[acyl-carrier protein] => Acetoacetyl-[acp]. Acetyl-[acyl-carrier protein] + Malonyl-[acyl-carrier protein] <=> Acetoacetyl-[acp] + CO2 + Acyl-carrier protein (R04355, EC 2.3.1.179). Catalysed by 3-oxoacyl-[acyl-carrier-protein] synthase II: BK010_03810.
(2) Acetoacetyl-[acp] => (3R)-3-Hydroxybutanoyl-[acyl-carrier protein]. (3R)-3-Hydroxybutanoyl-[acyl-carrier protein] + NADP+ <=> Acetoacetyl-[acp] + NADPH + H+ (R04533, EC 1.1.1.100). Catalysed by 3-oxoacyl-[acyl-carrier protein] reductase: BK010_03805, BK010_05280.
(3) (3R)-3-Hydroxybutanoyl-[acyl-carrier protein] => But-2-enoyl-[acyl-carrier protein]. (3R)-3-Hydroxybutanoyl-[acyl-carrier protein] <=> But-2-enoyl-[acyl-carrier protein] + H2O (R04428, EC 4.2.1.59). Catalysed by 3-hydroxyacyl-[acyl-carrier-protein] dehydratase: BK010_03815.
(4) But-2-enoyl-[acyl-carrier protein] => Butyryl-[acp]. Butyryl-[acp] + NAD+ <=> But-2-enoyl-[acyl-carrier protein] + NADH + H+ (R04429, EC 1.3.1.9). Catalysed by enoyl-[acyl-carrier protein] reductase / trans-2-enoyl-CoA reductase (NAD+): BK010_04285; enoyl-[acyl-carrier protein] reductase II: BK010_03795.
(5) Butyryl-[acp] + Malonyl-[acyl-carrier protein] => 3-Oxohexanoyl-[acp]. Butyryl-[acp] + Malonyl-[acyl-carrier protein] <=> 3-Oxohexanoyl-[acp] + CO2 + Acyl-carrier protein (R04952, EC 2.3.1.179). Catalysed by 3-oxoacyl-[acyl-carrier-protein] synthase II: BK010_03810.
(6) 3-Oxohexanoyl-[acp] => (3R)-3-Hydroxyhexanoyl-[acyl-carrier protein]. (3R)-3-Hydroxyhexanoyl-[acyl-carrier protein] + NADP+ <=> 3-Oxohexanoyl-[acp] + NADPH + H+ (R04953, EC 1.1.1.100). Catalysed by 3-oxoacyl-[acyl-carrier protein] reductase: BK010_03805, BK010_05280.
(7) (3R)-3-Hydroxyhexanoyl-[acyl-carrier protein] => trans-Hex-2-enoyl-[acp]. (3R)-3-Hydroxyhexanoyl-[acyl-carrier protein] <=> trans-Hex-2-enoyl-[acp] + H2O (R04954, EC 4.2.1.59). Catalysed by 3-hydroxyacyl-[acyl-carrier-protein] dehydratase: BK010_03815.
(8) trans-Hex-2-enoyl-[acp] => Hexanoyl-[acp]. Hexanoyl-[acp] + NAD+ <=> trans-Hex-2-enoyl-[acp] + NADH + H+ (R04955, EC 1.3.1.9). Catalysed by enoyl-[acyl-carrier protein] reductase / trans-2-enoyl-CoA reductase (NAD+): BK010_04285; enoyl-[acyl-carrier protein] reductase II: BK010_03795.
(9) Hexanoyl-[acp] + Malonyl-[acyl-carrier protein] => 3-Oxooctanoyl-[acp]. Hexanoyl-[acp] + Malonyl-[acyl-carrier protein] <=> 3-Oxooctanoyl-[acp] + CO2 + Acyl-carrier protein (R04957, EC 2.3.1.179). Catalysed by 3-oxoacyl-[acyl-carrier-protein] synthase II: BK010_03810.
(10) 3-Oxooctanoyl-[acp] => (3R)-3-Hydroxyoctanoyl-[acyl-carrier protein]. (3R)-3-Hydroxyoctanoyl-[acyl-carrier protein] + NADP+ <=> 3-Oxooctanoyl-[acp] + NADPH + H+ (R04536, EC 1.1.1.100). Catalysed by 3-oxoacyl-[acyl-carrier protein] reductase: BK010_03805, BK010_05280.
(11) (3R)-3-Hydroxyoctanoyl-[acyl-carrier protein] => trans-Oct-2-enoyl-[acp]. (3R)-3-Hydroxyoctanoyl-[acyl-carrier protein] <=> trans-Oct-2-enoyl-[acp] + H2O (R04537, EC 4.2.1.59). Catalysed by 3-hydroxyacyl-[acyl-carrier-protein] dehydratase: BK010_03815.
(12) trans-Oct-2-enoyl-[acp] => Octanoyl-[acp]. Octanoyl-[acp] + NAD+ <=> trans-Oct-2-enoyl-[acp] + NADH + H+ (R04958, EC 1.3.1.9). Catalysed by enoyl-[acyl-carrier protein] reductase / trans-2-enoyl-CoA reductase (NAD+): BK010_04285; enoyl-[acyl-carrier protein] reductase II: BK010_03795.
(13) Octanoyl-[acp] + Malonyl-[acyl-carrier protein] => 3-Oxodecanoyl-[acp]. Octanoyl-[acp] + Malonyl-[acyl-carrier protein] <=> 3-Oxodecanoyl-[acp] + CO2 + Acyl-carrier protein (R04960, EC 2.3.1.179). Catalysed by 3-oxoacyl-[acyl-carrier-protein] synthase II: BK010_03810.
(14) 3-Oxodecanoyl-[acp] => (3R)-3-Hydroxydecanoyl-[acyl-carrier protein]. (3R)-3-Hydroxydecanoyl-[acyl-carrier protein] + NADP+ <=> 3-Oxodecanoyl-[acp] + NADPH (R04534, EC 1.1.1.100). Catalysed by 3-oxoacyl-[acyl-carrier protein] reductase: BK010_03805, BK010_05280.
(15) (3R)-3-Hydroxydecanoyl-[acyl-carrier protein] => trans-Dec-2-enoyl-[acp]. (3R)-3-Hydroxydecanoyl-[acyl-carrier protein] <=> trans-Dec-2-enoyl-[acp] + H2O (R04535, EC 4.2.1.59). Catalysed by 3-hydroxyacyl-[acyl-carrier-protein] dehydratase: BK010_03815.
(16) trans-Dec-2-enoyl-[acp] => Decanoyl-[acp]. Decanoyl-[acp] + NAD+ <=> trans-Dec-2-enoyl-[acp] + NADH + H+ (R04961, EC 1.3.1.9). Catalysed by enoyl-[acyl-carrier protein] reductase / trans-2-enoyl-CoA reductase (NAD+): BK010_04285; enoyl-[acyl-carrier protein] reductase II: BK010_03795.
(17) Decanoyl-[acp] + Malonyl-[acyl-carrier protein] => 3-Oxododecanoyl-[acp]. Decanoyl-[acp] + Malonyl-[acyl-carrier protein] <=> 3-Oxododecanoyl-[acp] + CO2 + Acyl-carrier protein (R04963, EC 2.3.1.179). Catalysed by 3-oxoacyl-[acyl-carrier-protein] synthase II: BK010_03810.
(18) 3-Oxododecanoyl-[acp] => (3R)-3-Hydroxydodecanoyl-[acyl-carrier protein]. (3R)-3-Hydroxydodecanoyl-[acyl-carrier protein] + NADP+ <=> 3-Oxododecanoyl-[acp] + NADPH + H+ (R04964, EC 1.1.1.100). Catalysed by 3-oxoacyl-[acyl-carrier protein] reductase: BK010_03805, BK010_05280.
(19) (3R)-3-Hydroxydodecanoyl-[acyl-carrier protein] => trans-Dodec-2-enoyl-[acp]. (3R)-3-Hydroxydodecanoyl-[acyl-carrier protein] <=> trans-Dodec-2-enoyl-[acp] + H2O (R04965, EC 4.2.1.59). Catalysed by 3-hydroxyacyl-[acyl-carrier-protein] dehydratase: BK010_03815.
(20) trans-Dodec-2-enoyl-[acp] => Dodecanoyl-[acyl-carrier protein]. Dodecanoyl-[acyl-carrier protein] + NAD+ <=> trans-Dodec-2-enoyl-[acp] + NADH + H+ (R04724, EC 1.3.1.9). Catalysed by enoyl-[acyl-carrier protein] reductase / trans-2-enoyl-CoA reductase (NAD+): BK010_04285; enoyl-[acyl-carrier protein] reductase II: BK010_03795.
(21) Dodecanoyl-[acyl-carrier protein] + Malonyl-[acyl-carrier protein] => 3-Oxotetradecanoyl-[acp]. Dodecanoyl-[acyl-carrier protein] + Malonyl-[acyl-carrier protein] <=> 3-Oxotetradecanoyl-[acp] + CO2 + Acyl-carrier protein (R04726, EC 2.3.1.179). Catalysed by 3-oxoacyl-[acyl-carrier-protein] synthase II: BK010_03810.
(22) 3-Oxotetradecanoyl-[acp] => (3R)-3-Hydroxytetradecanoyl-[acyl-carrier protein]. (3R)-3-Hydroxytetradecanoyl-[acyl-carrier protein] + NADP+ <=> 3-Oxotetradecanoyl-[acp] + NADPH + H+ (R04566, EC 1.1.1.100). Catalysed by 3-oxoacyl-[acyl-carrier protein] reductase: BK010_03805, BK010_05280.
(23) (3R)-3-Hydroxytetradecanoyl-[acyl-carrier protein] => trans-Tetradec-2-enoyl-[acp]. (3R)-3-Hydroxytetradecanoyl-[acyl-carrier protein] <=> trans-Tetradec-2-enoyl-[acp] + H2O (R04568, EC 4.2.1.59). Catalysed by 3-hydroxyacyl-[acyl-carrier-protein] dehydratase: BK010_03815.
(24) trans-Tetradec-2-enoyl-[acp] => Tetradecanoyl-[acp]. Tetradecanoyl-[acp] + NAD+ <=> trans-Tetradec-2-enoyl-[acp] + NADH + H+ (R04966, EC 1.3.1.9). Catalysed by enoyl-[acyl-carrier protein] reductase / trans-2-enoyl-CoA reductase (NAD+): BK010_04285; enoyl-[acyl-carrier protein] reductase II: BK010_03795.
(25) Tetradecanoyl-[acp] + Malonyl-[acyl-carrier protein] => 3-Oxohexadecanoyl-[acp]. Tetradecanoyl-[acp] + Malonyl-[acyl-carrier protein] <=> 3-Oxohexadecanoyl-[acp] + CO2 + Acyl-carrier protein (R04968, EC 2.3.1.179). Catalysed by 3-oxoacyl-[acyl-carrier-protein] synthase II: BK010_03810.
(26) 3-Oxohexadecanoyl-[acp] => (3R)-3-Hydroxypalmitoyl-[acyl-carrier protein]. (3R)-3-Hydroxypalmitoyl-[acyl-carrier protein] + NADP+ <=> 3-Oxohexadecanoyl-[acp] + NADPH + H+ (R04543, EC 1.1.1.100). Catalysed by 3-oxoacyl-[acyl-carrier protein] reductase: BK010_03805, BK010_05280.
(27) (3R)-3-Hydroxypalmitoyl-[acyl-carrier protein] => trans-Hexadec-2-enoyl-[acp]. (3R)-3-Hydroxypalmitoyl-[acyl-carrier protein] <=> trans-Hexadec-2-enoyl-[acp] + H2O (R04544, EC 4.2.1.59). Catalysed by 3-hydroxyacyl-[acyl-carrier-protein] dehydratase: BK010_03815.
(28) trans-Hexadec-2-enoyl-[acp] => Hexadecanoyl-[acp]. Hexadecanoyl-[acp] + NAD+ <=> trans-Hexadec-2-enoyl-[acp] + NADH + H+ (R04969, EC 1.3.1.9). Catalysed by enoyl-[acyl-carrier protein] reductase / trans-2-enoyl-CoA reductase (NAD+): BK010_04285; enoyl-[acyl-carrier protein] reductase II: BK010_03795.

## Fatty acid biosynthesis, initiation (module M00082, complete in this genome)
(1) Acetyl-CoA => Malonyl-CoA. ATP + Acetyl-CoA + HCO3- <=> ADP + Orthophosphate + Malonyl-CoA (R00742, EC 6.4.1.2). Catalysed by acetyl-CoA carboxylase, biotin carboxylase subunit: BK010_03775; acetyl-CoA carboxylase carboxyl transferase subunit alpha: BK010_03785; acetyl-CoA carboxylase carboxyl transferase subunit beta: BK010_03780; acetyl-CoA carboxylase biotin carboxyl carrier protein: BK010_03770.
(2) Malonyl-CoA => Malonyl-[acyl-carrier protein]. Malonyl-CoA + Acyl-carrier protein <=> CoA + Malonyl-[acyl-carrier protein] (R01626, EC 2.3.1.39). Catalysed by [acyl-carrier-protein] S-malonyltransferase: BK010_03800.
(3) From the substrate of step 1: Acetyl-CoA => Acetyl-[acyl-carrier protein]. Reaction R01624. No gene is listed for this step.
(4) Acetyl-[acyl-carrier protein] + Malonyl-[acyl-carrier protein] => Acetoacetyl-[acp]. Reaction R04355 (BK010_03810), as in step 1 of module M00083.
* Alternative to steps 3-4: Acetyl-CoA + Malonyl-[acyl-carrier protein] => Acetoacetyl-[acp]. Acetyl-CoA + Malonyl-[acyl-carrier protein] <=> Acetoacetyl-[acp] + CoA + CO2 (R10707, EC 2.3.1.180). Catalysed by 3-oxoacyl-[acyl-carrier-protein] synthase III: BK010_03790, BK010_05285.

## Further reactions
* 3-Oxohexanoyl-CoA <=> Butanoyl-CoA + Acetyl-CoA. Acetyl-CoA + Butanoyl-CoA <=> CoA + 3-Oxohexanoyl-CoA (R01177, EC 2.3.1.9). Catalysed by acetyl-CoA C-acetyltransferase: BK010_05275, BK010_09800.
* Acetoacetyl-CoA <=> Acetyl-CoA. 2 Acetyl-CoA <=> CoA + Acetoacetyl-CoA (R00238, EC 2.3.1.9). Catalysed by acetyl-CoA C-acetyltransferase: BK010_05275, BK010_09800.
* Hexadecanoyl-[acp] => 3-Oxostearoyl-[acp]. Hexadecanoyl-[acp] + Malonyl-[acyl-carrier protein] <=> 3-Oxostearoyl-[acp] + Acyl-carrier protein + CO2 (R07762, EC 2.3.1.179). Catalysed by 3-oxoacyl-[acyl-carrier-protein] synthase II: BK010_03810.
* 3-Oxostearoyl-[acp] => (3R)-3-Hydroxyoctadecanoyl-[acyl-carrier protein]. 3-Oxostearoyl-[acp] + NADPH + H+ <=> (3R)-3-Hydroxyoctadecanoyl-[acyl-carrier protein] + NADP+ (R07763, EC 1.1.1.100). Catalysed by 3-oxoacyl-[acyl-carrier protein] reductase: BK010_03805, BK010_05280.
* (3R)-3-Hydroxyoctadecanoyl-[acyl-carrier protein] => (2E)-Octadecenoyl-[acp]. (3R)-3-Hydroxyoctadecanoyl-[acyl-carrier protein] <=> (2E)-Octadecenoyl-[acp] + H2O (R07764, EC 2.3.1.-, 4.2.1.-). Catalysed by 3-hydroxyacyl-[acyl-carrier-protein] dehydratase: BK010_03815.
* (2E)-Octadecenoyl-[acp] => Octadecanoyl-[acyl-carrier protein]. (2E)-Octadecenoyl-[acp] + NADH + H+ <=> Octadecanoyl-[acyl-carrier protein] + NAD+ (R07765, EC 1.3.1.9). Catalysed by enoyl-[acyl-carrier protein] reductase II: BK010_03795.

## Modules complete in this genome
* Fatty acid biosynthesis, initiation (M00082)
* Fatty acid biosynthesis, elongation (M00083)
